Transport [c, e] in Saccharomyces cerevisiae S288C (part 2 of 2)
Subsystem of The Consensus Genome-Scale Metabolic Model of Yeast (SysBioChalmers/yeast-GEM), a genome-scale metabolic model of Saccharomyces cerevisiae S288C. It holds 267 reactions and 119 genes.

- H+ [extracellular] + uridine 2'-phosphate [extracellular] → H+ [cytoplasm] + uridine 2'-phosphate [cytoplasm]. Uridine 2'-phosphate transport in via proton symport, no gene assigned. added after the Biolog update (PR #149); seed:rxn11403;uridine 2'-phosphate_P Source
- H+ [extracellular] + 3'-UMP [extracellular] → H+ [cytoplasm] + 3'-UMP [cytoplasm]. 3'-UMP transport in via proton symport, no gene assigned. added after the Biolog update (PR #149); seed:rxn05480;3'-UMP_P Source
- H+ [extracellular] + Gly-Met [extracellular] → H+ [cytoplasm] + Gly-Met [cytoplasm]. Gly-Met transport via proton symport, encoded by DAL5 or PTR2. added after the Biolog update (PR #149); seed:rxn12552;Gly-Met_N Source
- H+ [extracellular] + N-phosphocreatine [extracellular] → H+ [cytoplasm] + N-phosphocreatine [cytoplasm]. N-phosphocreatine transport, no gene assigned. added after the Biolog update (PR #149); N-phosphocreatine_P Source
- H+ [extracellular] + creatinine [extracellular] → H+ [cytoplasm] + creatinine [cytoplasm]. creatinine transport, no gene assigned. added after the Biolog update (PR #149); N-phosphocreatine_P Source
- H+ [extracellular] + N(omega)-phospho-L-arginine [extracellular] → H+ [cytoplasm] + N(omega)-phospho-L-arginine [cytoplasm]. L-arginine phosphate transport in/out via proton symport, no gene assigned. added after the Biolog update (PR #149); seed:rxn05502;N(omega)-phospho-L-arginine_P Source
- H+ [extracellular] + triphosphate [extracellular] → H+ [cytoplasm] + triphosphate [cytoplasm]. Tripolyphosphate transport in via proton symport, no gene assigned. added after the Biolog update (PR #149); seed:rxn05717;triphosphate_P Source
- H+ [extracellular] + cytidine 2'-phosphate [extracellular] → H+ [cytoplasm] + cytidine 2'-phosphate [cytoplasm]. Cytidine- 2'- Monophosphate transport in via proton symport, no gene assigned. added after the Biolog update (PR #149); seed:rxn05724;cytidine 2'-phosphate_P Source
- H+ [extracellular] + 2',3'-cyclic UMP [extracellular] → H+ [cytoplasm] + 2',3'-cyclic UMP [cytoplasm]. 2',3'-Cyclic UMP transport in via proton symport, no gene assigned. added after the Biolog update (PR #149); seed:rxn11402;2',3'-cyclic UMP_P Source
- H+ [extracellular] + 3-sulfino-L-alanine [extracellular] → H+ [cytoplasm] + 3-sulfino-L-alanine [cytoplasm]. 3-Sulfino-L-alanine transport via proton antiport, no gene assigned. added after the Biolog update (PR #149); seed:rxn12567;3-sulfino-L-alanine_S Source
- 3'-AMP [extracellular] ⇌ 3'-AMP [cytoplasm]. 3AMP transport via diffusion (extracellular to periplasm), no gene assigned. added after the Biolog update (PR #149); seed:rxn07973;3'-AMP_P Source
- H+ [extracellular] + 6-O-alpha-D-glucopyranosyl-D-fructofuranose [extracellular] → H+ [cytoplasm] + 6-O-alpha-D-glucopyranosyl-D-fructofuranose [cytoplasm]. Palatinose transport in via proton symport, no gene assigned. added after the Biolog update (PR #149); seed:rxn05629;6-O-alpha-D-glucopyranosyl-D-fructofuranose_C Source
- H+ [extracellular] + N-acetyl-L-cysteine [extracellular] → H+ [cytoplasm] + N-acetyl-L-cysteine [cytoplasm]. Acetylcysteine transport via proton symport, no gene assigned. added after the Biolog update (PR #149); seed:rxn12528;N-acetyl-L-cysteine_S Source
- tetrathionate [extracellular] ⇌ tetrathionate [cytoplasm]. etrathionate transport via diffusion, no gene assigned. added after the Biolog update (PR #149); bigg:TETtex;tetrathionate_S Source
- H+ [extracellular] + 5-dehydro-D-gluconate [extracellular] → H+ [cytoplasm] + 5-dehydro-D-gluconate [cytoplasm]. 5-Dehydro-D-gluconate transport via proton symport, no gene assigned. added after the Biolog update (PR #149); rhea:28819;5-dehydro-D-gluconate_C Source
- H+ [extracellular] + Ala-Asp [extracellular] → H+ [cytoplasm] + Ala-Asp [cytoplasm]. ala-L-asp-L transport via proton symport, encoded by DAL5 or PTR2. added after the Biolog update (PR #149); seed:rxn12628;Ala-Asp_N Source
- H+ [extracellular] + 2',3'-cyclic CMP [extracellular] → H+ [cytoplasm] + 2',3'-cyclic CMP [cytoplasm]. 2',3'-Cyclic CMP transport in via proton symport, no gene assigned. added after the Biolog update (PR #149); seed:rxn11401;2',3'-cyclic CMP_P Source
- methanol [cytoplasm] → methanol [extracellular]. Methanol diffusion, no gene assigned. added after the Biolog update (PR #149); rhea:34871;methyl alpha-D-glucopyranoside_C Source
- H+ [extracellular] + methyl alpha-D-glucopyranoside [extracellular] → H+ [cytoplasm] + methyl alpha-D-glucopyranoside [cytoplasm]. alpha-Methyl-D-glucoside transport via proton symport, no gene assigned. added after the Biolog update (PR #149); seed:rxn12524;methyl alpha-D-glucopyranoside_C Source | MetaNetX ID curated (PR #220)
- D-tagatose [extracellular] ⇌ D-tagatose [cytoplasm]. D-tagatose uptake via diffusion, encoded by HXT15 or HXT7 or HXT6 or HXT3 or HXT13 or HXT10 or HXT4 or HXT1 or HXT5 or HXT8 or HXT9 or HXT16 or HXT2 or HXT17 or HXT11. added after the Biolog update (PR #149); D-tagatose_C Source
- H+ [extracellular] + Ala-Gln [extracellular] → H+ [cytoplasm] + Ala-Gln [cytoplasm]. Ala-Gln transport via proton symport, encoded by DAL5 or PTR2. added after the Biolog update (PR #149); seed:rxn12568;Ala-Gln_N Source
- H+ [extracellular] + Ala-Thr [extracellular] → H+ [cytoplasm] + Ala-Thr [cytoplasm]. Ala-Thr transport via proton symport (extracellular to cytosol), encoded by DAL5 or PTR2. added after the Biolog update (PR #149); Ala-Thr_N Source
- H+ [extracellular] + Gly-Asn [extracellular] → H+ [cytoplasm] + Gly-Asn [cytoplasm]. Gly-Asn transport via proton symport (extracellular to cytosol), encoded by DAL5 or PTR2. added after the Biolog update (PR #149); Gly-Asn_N Source
- glycerol 1-phosphate [extracellular] ⇌ glycerol 1-phosphate [cytoplasm]. glycerol 1-phosphate transport, no gene assigned. added after the Biolog update (PR #149); glycerol 1-phosphate_P Source
- H+ [extracellular] + O-phosphonatooxy-D-serine(2-) [extracellular] → H+ [cytoplasm] + O-phosphonatooxy-D-serine(2-) [cytoplasm]. D-O-Phosphoserine transport in/out via proton symport, no gene assigned. added after the Biolog update (PR #149); seed:rxn05639;O-phosphonatooxy-D-serine(2-)_P Source
- H+ [extracellular] + Ala-Glu [extracellular] → H+ [cytoplasm] + Ala-Glu [cytoplasm]. L-alanyl-L-glutamate transport in via proton symport, encoded by DAL5 or PTR2. added after the Biolog update (PR #149); rhea:35131;Ala-Glu_N Source
- H+ [extracellular] + L-cysteate [extracellular] → H+ [cytoplasm] + L-cysteate [cytoplasm]. L-Cysteate transport via proton symport, no gene assigned. added after the Biolog update (PR #149); seed:rxn12602;L-cysteate_S Source
- H+ [extracellular] + 2-hydroxyethane-1-sulfonate [extracellular] → H+ [cytoplasm] + 2-hydroxyethane-1-sulfonate [cytoplasm]. 2-Hydroxyethanesulfonate transport via proton symport, no gene assigned. added after the Biolog update (PR #149); seed:rxn12535;2-hydroxyethane-1-sulfonate_S Source
- H+ [extracellular] + 3-oxalomalate(3-) [extracellular] → H+ [cytoplasm] + 3-oxalomalate(3-) [cytoplasm]. 3-Oxalomalate transport via proton symport, no gene assigned. added after the Biolog update (PR #149); seed:rxn12545;3-oxalomalate(3-)_C Source
- H+ [extracellular] + Gly-Gln [extracellular] → H+ [cytoplasm] + Gly-Gln [cytoplasm]. Gly-Gln transport via proton symport, encoded by DAL5 or PTR2. added after the Biolog update (PR #149); seed:rxn12555;Gly-Gln_N Source
- H+ [extracellular] + N(alpha)-acetyl-L-methionine [extracellular] → H+ [cytoplasm] + N(alpha)-acetyl-L-methionine [cytoplasm]. N-Acetylmethionine transport via proton symport, no gene assigned. added after the Biolog update (PR #149); seed:rxn12570;N(alpha)-acetyl-L-methionine_S Source
- H+ [extracellular] + O(4)-phospho-L-tyrosine [extracellular] → H+ [cytoplasm] + O(4)-phospho-L-tyrosine [cytoplasm]. Phosphotyrosine transport via proton symport, no gene assigned. added after the Biolog update (PR #149); seed:rxn12580;O(4)-phospho-L-tyrosine_P Source
- H+ [extracellular] + Ala-His [extracellular] → H+ [cytoplasm] + Ala-His [cytoplasm]. Ala-His transport via proton symport, encoded by DAL5 or PTR2. added after the Biolog update (PR #149); seed:rxn12594;Ala-His_N Source
- thymidine 3'-monophosphate [extracellular] ⇌ thymidine 3'-monophosphate [cytoplasm]. thymidine 3-monophosphate transport, no gene assigned. added after the Biolog update (PR #149); thymidine 3'-monophosphate_P Source
- thymidine 5'-monophosphate [extracellular] ⇌ thymidine 5'-monophosphate [cytoplasm]. thymidine 5-monophosphate transport, no gene assigned. added after the Biolog update (PR #149); thymidine 5'-monophosphate_P Source
- H+ [extracellular] + Gly-Glu [extracellular] → H+ [cytoplasm] + Gly-Glu [cytoplasm]. Gly-Glu transport via proton symport (extracellular to cytosol), encoded by DAL5 or PTR2. added after the Biolog update (PR #149); Gly-Glu_N Source
- 2',3'-cyclic GMP [extracellular] ⇌ 2',3'-cyclic GMP [cytoplasm]. 23cGMP transport via diffusion (extracellular to periplasm), no gene assigned. added after the Biolog update (PR #149); seed:rxn07927;2',3'-cyclic GMP_P Source
- H+ [extracellular] + 2-phospho-D-glyceric acid [extracellular] → 2-phospho-D-glyceric acid [cytoplasm] + H+ [cytoplasm]. D-Glycerate 2-phosphate transport in/out via proton symport, no gene assigned. added after the Biolog update (PR #149); seed:rxn05474;2-phospho-D-glyceric acid_P Source
- H+ [extracellular] + 3-phosphonato-D-glycerate(3-) [extracellular] → 3-phosphonato-D-glycerate(3-) [cytoplasm] + H+ [cytoplasm]. 3-Phospho-D-glycerate transport in/out via proton symport, no gene assigned. added after the Biolog update (PR #149); seed:rxn05479;3-phosphonato-D-glycerate(3-)_P Source
- D-glucose 1-phosphate [extracellular] ⇌ D-glucose 1-phosphate [cytoplasm]. D-glucose 1-phosphate transport via diffusion, no gene assigned. added after the Biolog update (PR #149); seed:rxn08545;D-glucose 1-phosphate_P Source
- carbamoyl phosphate [extracellular] ⇌ carbamoyl phosphate [cytoplasm]. carbamoyl phosphate nuclear transport via diffusion, no gene assigned. added after the Biolog update (PR #149); seed:rxn09823;carbamoyl phosphate_P Source
- H+ [extracellular] + Met-Ala [extracellular] → H+ [cytoplasm] + Met-Ala [cytoplasm]. Met-Ala transport via proton symport (extracellular to cytosol), encoded by DAL5 or PTR2. added after the Biolog update (PR #149); Met-Ala_N Source
- H+ [extracellular] + 3-phospho-serine [extracellular] → 3-phospho-serine [cytoplasm] + H+ [cytoplasm]. O-Phospho-L-serine transport in via proton symport, no gene assigned. added after the Biolog update (PR #149); seed:rxn05640;3-phospho-serine_P Source
- H+ [extracellular] + GMP [extracellular] → GMP [cytoplasm] + H+ [cytoplasm]. GMP transport via proton symport, no gene assigned. added after the Biolog update (PR #149); seed:rxn05471;GMP_P Source
- myo-inositol hexakisphosphate [extracellular] ⇌ myo-inositol hexakisphosphate [cytoplasm]. myo-inositol phosphate transport via diffusion (extracellular to periplasm), no gene assigned. added after the Biolog update (PR #149); seed:rxn08925;myo-inositol hexakisphosphate_P Source
- D-glucose 6-phosphate [extracellular] ⇌ D-glucose 6-phosphate [cytoplasm]. D-glucose 6-phosphate transport, no gene assigned. added after the Biolog update (PR #149); bigg:G6Ptex;D-glucose 6-phosphate_P Source | MetaNetX ID curated (PR #220)
- UMP [extracellular] ⇌ UMP [cytoplasm]. UMP transport, no gene assigned. added after the Biolog update (PR #149); rhea:27926;UMP_P Source
- H+ [extracellular] + phosphoenolpyruvate [extracellular] → H+ [cytoplasm] + phosphoenolpyruvate [cytoplasm]. Phosphoenolpyruvate transport in via proton symport, no gene assigned. added after the Biolog update (PR #149); seed:rxn05630;phosphoenolpyruvate_P Source
- D-mannose 6-phosphate [extracellular] ⇌ D-mannose 6-phosphate [cytoplasm]. Mannose 6-phosphate transport via diffusion (extracellular to periplasm), no gene assigned. added after the Biolog update (PR #149); seed:rxn08880;D-mannose 6-phosphate_P Source
- H+ [extracellular] + O-phosphoethanolamine [extracellular] → H+ [cytoplasm] + O-phosphoethanolamine [cytoplasm]. O-Phosphoryl-Ethanolamine transport in via proton symport, encoded by DNF2. added after the Biolog update (PR #149); seed:rxn05716;O-phosphoethanolamine_P Source
- H+ [extracellular] + 6-phospho-D-gluconate [extracellular] → 6-phospho-D-gluconate [cytoplasm] + H+ [cytoplasm]. 6-Phospho-D-gluconate transport in/out via proton symport, no gene assigned. added after the Biolog update (PR #149); seed:rxn05482;6-phospho-D-gluconate_P Source
- H+ [extracellular] + D-mannose 1-phosphate [extracellular] → D-mannose 1-phosphate [cytoplasm] + H+ [cytoplasm]. MAN1P transport in/out via proton symport, no gene assigned. added after the Biolog update (PR #149); seed:rxn05609;D-mannose 1-phosphate_P Source
- 2 H+ [extracellular] + diphosphate [extracellular] → diphosphate [cytoplasm] + 2 H+ [cytoplasm]. Pyrophosphate transport in via proton symport, no gene assigned. added after the Biolog update (PR #149); seed:rxn11395;diphosphate_P Source
- choline phosphate [extracellular] ⇌ choline phosphate [cytoplasm]. Choline phosphate intracellular transport, no gene assigned. added after the Biolog update (PR #149); choline phosphate_P Source
- thiosulfate [extracellular] ⇌ thiosulfate [cytoplasm]. thiosulfate transport, no gene assigned. added after the Biolog update (PR #149); rhea:32807;thiosulfate_S Source
- H+ [extracellular] + AMP [extracellular] → AMP [cytoplasm] + H+ [cytoplasm]. AMP transport in/out via proton symport, no gene assigned. added after the Biolog update (PR #149); seed:rxn05497;AMP_P Source
- 2',3'-cyclic AMP [extracellular] ⇌ 2',3'-cyclic AMP [cytoplasm]. 23cAMP transport via diffusion (extracellular to periplasm), no gene assigned. added after the Biolog update (PR #149); seed:rxn07925;2',3'-cyclic AMP_P Source
- H+ [extracellular] + adenosine 2'-phosphate [extracellular] → adenosine 2'-phosphate [cytoplasm] + H+ [cytoplasm]. Adenosine- 2'-Monophosphate transport in via proton symport, no gene assigned. added after the Biolog update (PR #149); seed:rxn05721;CMP_P Source
- H+ [extracellular] + CMP [extracellular] → CMP [cytoplasm] + H+ [cytoplasm]. CMP transport in/out via proton symport, no gene assigned. added after the Biolog update (PR #149); seed:rxn05525;CMP_P Source
- D-Glucosamine [extracellular] ⇌ D-Glucosamine [cytoplasm]. D-glucosamine transport via diffusion (extracellular to periplasm), no gene assigned. added after the Biolog update (PR #149); seed:rxn08593;D-Glucosamine_C Source
- 2-deoxy-D-ribose [extracellular] ⇌ 2-deoxy-D-ribose [cytoplasm]. 2-deoxy-D-ribose transport, encoded by HXT7 or HXT4. added after the Biolog update (PR #149); 2-deoxy-D-ribose_C Source
- H+ [extracellular] + L-citrulline [extracellular] → H+ [cytoplasm] + L-citrulline [cytoplasm]. L-Citrulline transport in via proton symport, encoded by GAP1. added after the Biolog update (PR #149); seed:rxn05674;L-citrulline_N Source
- glycerone [extracellular] ⇌ glycerone [cytoplasm]. Dihydroxyacetone transport via facilitated diffusion, no gene assigned. added after the Biolog update (PR #149); seed:rxn05532;glycerone_C Source
- H+ [extracellular] + Ala-Leu [extracellular] → H+ [cytoplasm] + Ala-Leu [cytoplasm]. Ala-Leu transport via proton symport (extracellular to cytosol), encoded by DAL5 or PTR2. added after the Biolog update (PR #149); Ala-Leu_N Source
- H+ [extracellular] + Ala-Gly [extracellular] → H+ [cytoplasm] + Ala-Gly [cytoplasm]. L-alanylglycine transport via proton antiport, encoded by DAL5 or PTR2. added after the Biolog update (PR #149); seed:rxn12625;Ala-Gly_N Source
- N-acetyl-L-glutamate [extracellular] ⇌ N-acetyl-L-glutamate [cytoplasm]. N-acetyl-L-glutamate transport, no gene assigned. added after the Biolog update (PR #149); N-acetyl-L-glutamate_N Source
- H+ [extracellular] + lipoamide [extracellular] → H+ [cytoplasm] + lipoamide [cytoplasm]. Lipoamide transport via proton symport, no gene assigned. added after the Biolog update (PR #149); seed:rxn12577;lipoamide_S Source
- L-Methionine S-oxide [extracellular] ⇌ L-Methionine S-oxide [cytoplasm]. L-methionine S-oxide transport via diffusion (extracellular), no gene assigned. added after the Biolog update (PR #149); seed:rxn08915;L-Methionine S-oxide_S Source
- H+ [extracellular] + cysteamine [extracellular] → H+ [cytoplasm] + cysteamine [cytoplasm]. Cysteamine transport via proton antiport, no gene assigned. added after the Biolog update (PR #149); seed:rxn12622;cysteamine S-phosphate_P Source
- acetoacetate [extracellular] ⇌ acetoacetate [cytoplasm]. Acetoacetate transport via diffusion, encoded by AQR1. added after the Biolog update (PR #149); rhea:29751;acetoacetate_C Source
- H+ [extracellular] + Ca(2+) [extracellular] → H+ [cytoplasm] + Ca(2+) [cytoplasm]. Ca(2+) transport, encoded by SMF1. added for BiomassUpdate (PR #174)
- chloride [extracellular] ⇌ chloride [cytoplasm]. chloride transport, encoded by BOR1. added for BiomassUpdate (PR #174)
- H+ [extracellular] + Cu2(+) [extracellular] → H+ [cytoplasm] + Cu2(+) [cytoplasm]. Cu2(+) transport, encoded by SMF1. added for BiomassUpdate (PR #174)
- H+ [extracellular] + Mn(2+) [extracellular] → H+ [cytoplasm] + Mn(2+) [cytoplasm]. Mn(2+) transport, encoded by ALR1. added for BiomassUpdate (PR #174)
- H+ [extracellular] + Zn(2+) [extracellular] → H+ [cytoplasm] + Zn(2+) [cytoplasm]. Zn(2+) transport, encoded by ZRT1 or ZRT2. added for BiomassUpdate (PR #174)
- H+ [extracellular] + Mg(2+) [extracellular] → H+ [cytoplasm] + Mg(2+) [cytoplasm]. Mg(2+) transport, encoded by HIP1 or ALR1. added for BiomassUpdate (PR #174)
- ethyl hexanoate [cytoplasm] ⇌ ethyl hexanoate [extracellular]. ethyl hexanoate transport, no gene assigned. added for FA ester pathways (PR #190)
- ethyl octanoate [cytoplasm] ⇌ ethyl octanoate [extracellular]. ethyl octanoate transport, no gene assigned. added for FA ester pathways (PR #190)
- ethyl butanoate [cytoplasm] ⇌ ethyl butanoate [extracellular]. ethyl butanoate transport, no gene assigned. added for FA ester pathways (PR #190)
- hexyl acetate [cytoplasm] → hexyl acetate [extracellular]. hexyl acetate transport, no gene assigned. added for FA ester pathways (PR #190)
- ethyl decanoate [cytoplasm] → ethyl decanoate [extracellular]. ethyl decanoate transport, no gene assigned. added for FA ester pathways (PR #190)
- propanal [cytoplasm] ⇌ propanal [extracellular]. propanal transport, cytosol, no gene assigned. added for FA ester pathways (PR #190)
- propanol [cytoplasm] ⇌ propanol [extracellular]. 1-propyl alcohol transport, cytosol, no gene assigned. added for FA ester pathways (PR #190)
- methional [cytoplasm] ⇌ methional [extracellular]. methional transport, cytosol, no gene assigned. added for FA ester pathways (PR #190)
- methionol [cytoplasm] ⇌ methionol [extracellular]. methionol transport, cytosol, no gene assigned. added for FA ester pathways (PR #190)
- (4-hydroxyphenyl)acetaldehyde [cytoplasm] ⇌ (4-hydroxyphenyl)acetaldehyde [extracellular]. (4-hydroxyphenyl)acetaldehyde transport, cytosol, no gene assigned. added for FA ester pathways (PR #190)
- tyrosol [cytoplasm] ⇌ tyrosol [extracellular]. tyrosol transport, cytosol, no gene assigned. added for FA ester pathways (PR #190)
- tyrosyl acetate [cytoplasm] → tyrosyl acetate [extracellular]. tyrosyl acetate transport, no gene assigned. added for FA ester pathways (PR #190)
- methionyl acetate [cytoplasm] → methionyl acetate [extracellular]. methionyl acetate transport, no gene assigned. added for FA ester pathways (PR #190)
- propyl acetate [cytoplasm] → propyl acetate [extracellular]. propyl acetate transport, no gene assigned. added for FA ester pathways (PR #190)
- ethyl propionate [cytoplasm] → ethyl propionate [extracellular]. ethyl propionate transport, encoded by AQR1 or JEN1. added for FA ester pathways (PR #190)
- ethyl (2S)-lactate [cytoplasm] ⇌ ethyl (2S)-lactate [extracellular]. ethyl-(2S)-lactate transport, no gene assigned. Volatile esters and polyphosphate curation (PR #337)
- ethyl (2R)-lactate [cytoplasm] ⇌ ethyl (2R)-lactate [extracellular]. ethyl-(2R)-lactate transport, no gene assigned. Volatile esters and polyphosphate curation (PR #337)
- diethyl succinate [cytoplasm] ⇌ diethyl succinate [extracellular]. diethyl-succinate transport, no gene assigned. Volatile esters and polyphosphate curation (PR #337)
- monoethyl succinate [cytoplasm] ⇌ monoethyl succinate [extracellular]. monoethyl-succinate transport, no gene assigned. Volatile esters and polyphosphate curation (PR #337)
- ethyl benzoate [cytoplasm] ⇌ ethyl benzoate [extracellular]. ethyl-benzoate transport, no gene assigned. Volatile esters and polyphosphate curation (PR #337)
- ethyl pyruvate [cytoplasm] ⇌ ethyl pyruvate [extracellular]. ethyl-pyruvate transport, no gene assigned. Volatile esters and polyphosphate curation (PR #337)
- benzyl acetate [cytoplasm] ⇌ benzyl acetate [extracellular]. benzyl-acetate transport, no gene assigned. Volatile esters and polyphosphate curation (PR #337)
- ethyl isobutyrate [cytoplasm] ⇌ ethyl isobutyrate [extracellular]. ethyl-isobutyrate transport, no gene assigned. Volatile esters and polyphosphate curation (PR #337)
- ethyl 2-methylbutyrate [cytoplasm] ⇌ ethyl 2-methylbutyrate [extracellular]. ethyl-2-methylbutyrate transport, no gene assigned. Volatile esters and polyphosphate curation (PR #337)
- choline [extracellular] + H+ [extracellular] → choline [cytoplasm] + H+ [cytoplasm]. choline transport, encoded by HNM1.
- choline [cytoplasm] ⇌ choline [extracellular]. Protein PNS1 (pH nine-sensitive protein 1), encoded by PNS1. added after new annotation (PR #142)
- glycerol [extracellular] + H+ [extracellular] → glycerol [cytoplasm] + H+ [cytoplasm]. glycerol transport, encoded by STL1 or GUP1 or GUP2. PMID 15703210, 21623372.
- glycerol [cytoplasm] → glycerol [extracellular]. glycerol transport via channel, encoded by AQY3 or FPS1.